SRR22360819_bin.4 (ParkinsonLab/Chicken_microbiome): CMP-legionaminate biosynthesis I
Organism: an organism or community that the file does not name
3 reactions and 2 genes.

1. L-glutamine:D-fructose-6-phosphate isomerase (deaminating) (rxn00555_c0), EC 2.6.1.16, 5.3.1.19
   L-Glutamine + D-fructose-6-phosphate <-> L-Glutamate + D-Glucosamine phosphate  (cytosol)
   Genes: k141_19104_2831_1092

2. L-glutamine:D-fructose-6-phosphate isomerase (deaminating) (rxn15064_c0), EC 2.6.1.16, 5.3.1.19
   L-Glutamine + 6-O-phosphonato-beta-D-fructofuranose <-> L-Glutamate + D-Glucosamine phosphate  (cytosol)
   Genes: k141_19104_2831_1092

3. D-Glucosamine 1-phosphate 1,6-phosphomutase (rxn01485_c0), EC 5.4.2.10
   D-Glucosamine1-phosphate <-> D-Glucosamine phosphate  (cytosol)
   Genes: k141_19104_4198_2912

Genes: k141_19104_2831_1092, k141_19104_4198_2912